Cardiolipin Biosynthesis CL(18:2(9Z,12Z)/20:4(5Z,8Z,11Z,14Z)/20:4(5Z,8Z,11Z,14Z)/20:3(11Z,14Z,17Z)) (SMP0658266)

Organism: Rattus norvegicus
Category: Metabolite Pathway / Metabolic

Summary:
Cardiolipin (CL) is an important component of the inner mitochondrial membrane where it constitutes about 20% of the total lipid composition. It is essential for the optimal function of numerous enzymes that are involved in mitochondrial energy metabolism (Wikipedia). Cardiolipin biosynthesis occurs mainly in the mitochondria, but there also exists an alternative synthesis route for CDP-diacylglycerol that takes place in the endoplasmic reticulum. This second route may supplement this pathway. All membrane-localized enzymes are coloured dark green in the image. First, dihydroxyacetone phosphate (or glycerone phosphate) from glycolysis is used by the cytosolic enzyme glycerol-3-phosphate dehydrogenase [NAD(+)] to synthesize sn-glycerol 3-phosphate. Second, the mitochondrial outer membrane enzyme glycerol-3-phosphate acyltransferase esterifies an acyl-group to the sn-1 position of sn-glycerol 3-phosphate to form 1-acyl-sn-glycerol 3-phosphate (lysophosphatidic acid or LPA). Third, the enzyme 1-acyl-sn-glycerol-3-phosphate acyltransferase converts LPA into phosphatidic acid (PA or 1,2-diacyl-sn-glycerol 3-phosphate) by esterifying an acyl-group to the sn-2 position of the glycerol backbone. PA is then transferred to the inner mitochondrial membrane to continue cardiolipin synthesis. Fourth, magnesium-dependent phosphatidate cytidylyltransferase catalyzes the conversion of PA into CDP-diacylglycerol. Fifth, CDP-diacylglycerol--glycerol-3-phosphate 3-phosphatidyltransferase synthesizes phosphatidylglycerophosphate (PGP). Sixth, phosphatidylglycerophosphatase and protein-tyrosine phosphatase dephosphorylates PGP to form phosphatidylglycerol (PG). Last, cardiolipin synthase catalyzes the synthesis of cardiolipin by transferring a phosphatidyl group from a second CDP-diacylglycerol to PG. It requires a divalent metal cation cofactor.

References:
PMID 15057822, PMID 22673903, PMID 15489334, PMID 15632090